# Cardiolipin Biosynthesis CL(14:0/i-14:0/i-14:0/a-15:0) (PW204861)

Organism: Homo sapiens
Category: Metabolic

## Reactions among these elements
1. Dihydroxyacetone phosphate + NADH => Glycerol 3-phosphate + NAD; catalysed by Glycerol-3-phosphate dehydrogenase [NAD(+)], cytoplasmic (GPD1)
2. Tetradecanoyl-CoA  + Glycerol 3-phosphate => Coenzyme A + LysoPA(14:0/0:0); catalysed by Glycerol-3-phosphate acyltransferase (GPAM), glycerol-3-phosphate acyltransferase

## Proteins
Glycerol-3-phosphate dehydrogenase [NAD(+)], cytoplasmic (GPD1, P21695); 1-Acyl-sn-glycerol-3-phosphate acyltransferase epsilon (AGPAT5, Q9NUQ2); Phosphatidate cytidylyltransferase 2 (CDS2, O95674); CDP-diacylglycerol--glycerol-3-phosphate 3-phosphatidyltransferase, mitochondrial (PGS1, Q32NB8); Phosphatidylglycerophosphatase and protein-tyrosine phosphatase 1 (PTPMT1, Q8WUK0); Cardiolipin synthase (CRLS1, Q9UJA2); Glycerol-3-phosphate acyltransferase

## Genes in the diagram
GPAM

## Metabolites
CDP-DG(i-14:0/a-15:0); Coenzyme A; Cytidine monophosphate; Cytidine triphosphate; Dihydroxyacetone phosphate; Glycerol 3-phosphate; Hydrogen Ion; Isotetradecanoyl-CoA; LysoPA(14:0/0:0); NAD; NADH; PG(16:0/16:0); Phosphate; Pyrophosphate; Tetradecanoyl-CoA ; Water

## Description
Cardiolipin (CL) is an important component of the inner mitochondrial membrane where it constitutes about 20% of the total lipid composition. It is essential for the optimal function of numerous enzymes that are involved in mitochondrial energy metabolism (Wikipedia). Cardiolipin biosynthesis occurs mainly in the mitochondria, but there also exists an alternative synthesis route for CDP-diacylglycerol that takes place in the endoplasmic reticulum. This second route may supplement this pathway. All membrane-localized enzymes are coloured dark green in the image. First, dihydroxyacetone phosphate (or glycerone phosphate) from glycolysis is used by the cytosolic enzyme glycerol-3-phosphate dehydrogenase [NAD(+)] to synthesize sn-glycerol 3-phosphate. Second, the mitochondrial outer membrane enzyme glycerol-3-phosphate acyltransferase esterifies an acyl-group to the sn-1 position of sn-glycerol 3-phosphate to form 1-acyl-sn-glycerol 3-phosphate (lysophosphatidic acid or LPA). Third, the enzyme 1-acyl-sn-glycerol-3-phosphate acyltransferase converts LPA into phosphatidic acid (PA or 1,2-diacyl-sn-glycerol 3-phosphate) by esterifying an acyl-group to the sn-2 position of the glycerol backbone. PA is then transferred to the inner mitochondrial membrane to continue cardiolipin synthesis. Fourth, magnesium-dependent phosphatidate cytidylyltransferase catalyzes the conversion of PA into CDP-diacylglycerol. Fifth, CDP-diacylglycerol--glycerol-3-phosphate 3-phosphatidyltransferase synthesizes phosphatidylglycerophosphate (PGP). Sixth, phosphatidylglycerophosphatase and protein-tyrosine phosphatase dephosphorylates PGP to form phosphatidylglycerol (PG). Last, cardiolipin synthase catalyzes the synthesis of cardiolipin by transferring a phosphatidyl group from a second CDP-diacylglycerol to PG. It requires a divalent metal cation cofactor.

## References
PMID 16678169, PMID 21173190, PMID 22409430, PMID 16460752